NP_bin_42_pep (JianfengLiu1/Biohydrogen_GEMs_iMeta): Pentose phosphate pathway
Organism: an organism or community that the file does not name
14 reactions and 18 genes.
The model file names no subsystems; reactions are grouped by the subsystem or pathway that their identifiers have in BiGG, VMH, KEGG or MetaCyc, so a group may be only a fragment of its pathway.

- D-Glucose 6-phosphate ⇌ Beta D glucose 6 phosphate in the cytosol. Glucose 6 phosphate isomerase (EC 5.1.3.15, 5.3.1.9), encoded by NP_bin_42_GM001738.
- Beta D glucose 6 phosphate + NADP+ → 6-phospho-D-glucono-1,5-lactone + H+ + NADPH in the cytosol. Beta-D-Glucose-6-phosphate NADP+ 1-oxoreductase (EC 1.1.1.363, 1.1.1.49), no gene assigned.
- 6-phospho-D-glucono-1,5-lactone + H2O → 6-Phospho-D-gluconate + H+ in the cytosol. 6-phosphogluconolactonase (EC 3.1.1.31), encoded by NP_bin_42_GM000996.
- 6-Phospho-D-gluconate → 2-Dehydro-3-deoxy-D-gluconate 6-phosphate + H2O in the cytosol. 6-phosphogluconate dehydratase (EC 4.2.1.12), encoded by NP_bin_42_GM001947 or NP_bin_42_GM002505.
- 2-Dehydro-3-deoxy-D-gluconate 6-phosphate → Glyceraldehyde 3-phosphate + Pyruvate in the cytosol. 2-dehydro-3-deoxy-phosphogluconate aldolase (EC 4.1.2.14, 4.1.2.55), encoded by NP_bin_42_GM000455.
- Glyceraldehyde 3-phosphate + Sedoheptulose 7-phosphate ⇌ D-Erythrose 4-phosphate + D-Fructose 6-phosphate in the cytosol. Transaldolase (EC 2.2.1.2), encoded by NP_bin_42_GM000223.
- Sedoheptulose 1,7-bisphosphate ⇌ Dihydroxyacetone phosphate + D-Erythrose 4-phosphate in the cytosol. Sedoheptulose 1,7-bisphosphate D-glyceraldehyde-3-phosphate-lyase (EC 4.1.2.13), encoded by NP_bin_42_GM001335 or NP_bin_42_GM001558.
- D-Erythrose 4-phosphate + D-Xylulose 5-phosphate ⇌ D-Fructose 6-phosphate + Glyceraldehyde 3-phosphate in the cytosol. Transketolase (EC 2.2.1.1), encoded by NP_bin_42_GM000281 or NP_bin_42_GM001615 or NP_bin_42_GM001617 or (NP_bin_42_GM000282 and NP_bin_42_GM001615) or (NP_bin_42_GM001615 and NP_bin_42_GM001617).
- Alpha-D-Ribose 5-phosphate + D-Xylulose 5-phosphate ⇌ Glyceraldehyde 3-phosphate + Sedoheptulose 7-phosphate in the cytosol. Transketolase (EC 2.2.1.1), encoded by NP_bin_42_GM000281 or NP_bin_42_GM001615 or NP_bin_42_GM001617 or (NP_bin_42_GM000282 and NP_bin_42_GM001615) or (NP_bin_42_GM001615 and NP_bin_42_GM001617).
- ATP + Sedoheptulose 7-phosphate → ADP + H+ + Sedoheptulose 1,7-bisphosphate in the cytosol. Phosphofructokinase (s7p) (EC 2.7.1.11), encoded by NP_bin_42_GM002557.
- 6-Phospho-D-gluconate + NADP+ → CO2 + NADPH + D-Ribulose 5-phosphate in the cytosol. Phosphogluconate dehydrogenase (EC 1.1.1.351, 1.1.1.44), encoded by NP_bin_42_GM000562.
- D-Ribulose 5-phosphate ⇌ D-Xylulose 5-phosphate in the cytosol. Ribulose 5-phosphate 3-epimerase (EC 5.1.3.1), encoded by NP_bin_42_GM000697.
- Alpha-D-Ribose 5-phosphate ⇌ D-Ribulose 5-phosphate in the cytosol. Ribose-5-phosphate isomerase (EC 5.3.1.6), encoded by NP_bin_42_GM002422 or NP_bin_42_GM002562.
- 2-deoxy-alpha-D-ribose 1-phosphate → 2-Deoxy-D-ribose 5-phosphate + 2 H+ in the cytosol. PPM2_2, encoded by NP_bin_42_GM001758.